# Biosynthesis of secondary metabolites - Adhaeribacter radiodurans (part 3 of 3)
KEGG pathway add01110
Organism: Adhaeribacter radiodurans (Prokaryotes > Bacteria > Bacteroidota > Adhaeribacter)
Projected from a reference pathway through KEGG orthologs, so not all of it need apply to this organism.

## Further reactions
- D-Fructose 6-phosphate <=> D-Fructose 1,6-bisphosphate. ATP + D-Fructose 6-phosphate <=> ADP + D-Fructose 1,6-bisphosphate (R00756, EC 2.7.1.11). Catalysed by 6-phosphofructokinase 1: pfkA (HUW48_17645); 6-phosphofructokinase 2: HUW48_25935.
- D-Fructose 1,6-bisphosphate <=> Glycerone phosphate + D-Glyceraldehyde 3-phosphate (R01068, EC 4.1.2.13). Catalysed by fructose-bisphosphate aldolase, class II: fbaA (HUW48_20695).
- D-Glyceraldehyde 3-phosphate <=> Glycerone phosphate (R01015, EC 5.3.1.1). Catalysed by triosephosphate isomerase (TIM): HUW48_23435.
- D-Glyceraldehyde 3-phosphate <=> 3-Phospho-D-glyceroyl phosphate. D-Glyceraldehyde 3-phosphate + Orthophosphate + NAD+ <=> 3-Phospho-D-glyceroyl phosphate + NADH + H+ (R01061, EC 1.2.1.12). Catalysed by glyceraldehyde 3-phosphate dehydrogenase (phosphorylating): gap (HUW48_13720).
- D-Glyceraldehyde 3-phosphate + D-Fructose 6-phosphate <=> D-Erythrose 4-phosphate + D-Xylulose 5-phosphate. D-Fructose 6-phosphate + D-Glyceraldehyde 3-phosphate <=> D-Erythrose 4-phosphate + D-Xylulose 5-phosphate (R01067, EC 2.2.1.1). Catalysed by transketolase: tkt (HUW48_16775).
- D-Glyceraldehyde 3-phosphate + Sedoheptulose 7-phosphate <=> D-Xylulose 5-phosphate + D-Ribose 5-phosphate. Sedoheptulose 7-phosphate + D-Glyceraldehyde 3-phosphate <=> D-Ribose 5-phosphate + D-Xylulose 5-phosphate (R01641, EC 2.2.1.1). Catalysed by transketolase: tkt.
- D-Ribose 5-phosphate <=> 5-Phospho-alpha-D-ribose 1-diphosphate. ATP + D-Ribose 5-phosphate <=> AMP + 5-Phospho-alpha-D-ribose 1-diphosphate (R01049, EC 2.7.6.1). Catalysed by ribose-phosphate pyrophosphokinase: HUW48_01565.
- D-Ribose 5-phosphate <=> D-Ribulose 5-phosphate (R01056, EC 5.3.1.6). Catalysed by ribose 5-phosphate isomerase B: HUW48_16770, rpiB (HUW48_24320).
- D-Glyceraldehyde 3-phosphate + Sedoheptulose 7-phosphate <=> D-Erythrose 4-phosphate + D-Fructose 6-phosphate. Sedoheptulose 7-phosphate + D-Glyceraldehyde 3-phosphate <=> D-Erythrose 4-phosphate + D-Fructose 6-phosphate (R08575, EC 2.2.1.2). Catalysed by transaldolase: fsa (HUW48_13500), tal (HUW48_16765).
- D-Fructose 6-phosphate <=> D-Fructose 1,6-bisphosphate. D-Fructose 1,6-bisphosphate + H2O <=> D-Fructose 6-phosphate + Orthophosphate (R00762, EC 3.1.3.11). Catalysed by fructose-1,6-bisphosphatase I: fbp (HUW48_03175).
- 2-Oxoadipate <=> Glutaryl-CoA. 2-Oxoadipate + CoA + NAD+ <=> Glutaryl-CoA + CO2 + NADH + H+ (R01933, EC 1.2.1.-). Catalysed by dihydrolipoyl dehydrogenase: lpdA; 2-oxoglutarate dehydrogenase E2 component (dihydrolipoamide succinyltransferase): HUW48_19285, odhB.
- Glutaryl-CoA <=> Crotonoyl-CoA. Glutaryl-CoA + Electron-transferring flavoprotein <=> Crotonoyl-CoA + Reduced electron-transferring flavoprotein + CO2 (R02488, EC 1.3.8.6). Catalysed by glutaryl-CoA dehydrogenase: HUW48_15960.
- Deacetylcephalosporin C <=> Cephalosporin C. Cephalosporin C + H2O <=> Deacetylcephalosporin C + Acetate (R03062, EC 3.1.1.41). Catalysed by cephalosporin-C deacetylase: HUW48_17090.
- Cephalosporin C <=> (7R)-7-(5-Carboxy-5-oxopentanoyl)aminocephalosporinate. Cephalosporin C + H2O + Oxygen <=> (7R)-7-(5-Carboxy-5-oxopentanoyl)aminocephalosporinate + Ammonia + Hydrogen peroxide (R07400, EC 1.4.3.3). Catalysed by D-amino-acid oxidase: HUW48_25535.
- Indole <=> L-Tryptophan. L-Serine + Indole <=> L-Tryptophan + H2O (R00674, EC 4.2.1.20). Catalysed by tryptophan synthase alpha chain: HUW48_14895; tryptophan synthase beta chain: trpB.
- L-Arginine <=> Urea + L-Ornithine. L-Arginine + H2O <=> L-Ornithine + Urea (R00551, EC 3.5.3.1). Catalysed by arginase: HUW48_04465, HUW48_20930.
- L-Arginine <=> Agmatine. L-Arginine <=> Agmatine + CO2 (R00566, EC 4.1.1.19). Catalysed by arginine decarboxylase: HUW48_20935.
- Agmatine <=> Putrescine. Agmatine + H2O <=> Putrescine + Urea (R01157, EC 3.5.3.11). Catalysed by agmatinase: HUW48_10760.
- Propanoyl-CoA <=> (S)-Methylmalonyl-CoA. ATP + Propanoyl-CoA + HCO3- <=> ADP + Orthophosphate + (S)-Methylmalonyl-CoA (R01859, EC 6.4.1.3). Catalysed by propionyl-CoA carboxylase beta subunit: HUW48_15025.
- Prephenate <=> 3-(4-Hydroxyphenyl)pyruvate. Prephenate + NAD+ <=> 3-(4-Hydroxyphenyl)pyruvate + CO2 + NADH + H+ (R01728, EC 1.3.1.12). Catalysed by prephenate dehydrogenase: HUW48_11410.
- Isocitrate <=> 2-Oxoglutarate. Isocitrate + NAD+ <=> 2-Oxoglutarate + CO2 + NADH + H+ (R00709, EC 1.1.1.41). Catalysed by isocitrate dehydrogenase (NAD+): HUW48_16380.
- Isocitrate <=> Oxalosuccinate. Isocitrate + NADP+ <=> Oxalosuccinate + NADPH + H+ (R01899, EC 1.1.1.42). Catalysed by isocitrate dehydrogenase: HUW48_01840.
- Oxalosuccinate <=> 2-Oxoglutarate. Oxalosuccinate <=> 2-Oxoglutarate + CO2 (R00268, EC 1.1.1.42). Catalysed by isocitrate dehydrogenase: HUW48_01840.
- (S)-Malate <=> Oxaloacetate. (S)-Malate + Quinone <=> Oxaloacetate + Hydroquinone (R00361, EC 1.1.5.4). Catalysed by malate dehydrogenase (quinone): HUW48_15500.
- (S)-Malate <=> Fumarate. (S)-Malate <=> Fumarate + H2O (R01082, EC 4.2.1.2). Catalysed by fumarate hydratase, class II: fumC (HUW48_24295).
- D-Glucose 1-phosphate <=> alpha-D-Glucose 6-phosphate (R00959, EC 5.4.2.2). Catalysed by phosphoglucomutase: HUW48_05205.
- alpha-D-Glucose 6-phosphate <=> beta-D-Glucose 6-phosphate (R02739, EC 5.3.1.9). Catalysed by glucose-6-phosphate isomerase: pgi (HUW48_02025).
- beta-D-Glucose 6-phosphate <=> D-Glucono-1,5-lactone 6-phosphate. beta-D-Glucose 6-phosphate + NADP+ <=> D-Glucono-1,5-lactone 6-phosphate + NADPH + H+ (R02736, EC 1.1.1.363, 1.1.1.49). Catalysed by glucose-6-phosphate 1-dehydrogenase: HUW48_16750.
- D-Glucono-1,5-lactone 6-phosphate <=> 6-Phospho-D-gluconate. D-Glucono-1,5-lactone 6-phosphate + H2O <=> 6-Phospho-D-gluconate (R02035, EC 3.1.1.31). Catalysed by 6-phosphogluconolactonase: pgl (HUW48_16745); 6-phosphogluconolactonase: HUW48_18955.
- 6-Phospho-D-gluconate <=> D-Ribulose 5-phosphate. 6-Phospho-D-gluconate + NADP+ <=> D-Ribulose 5-phosphate + CO2 + NADPH + H+ (R01528, EC 1.1.1.44). Catalysed by 6-phosphogluconate dehydrogenase: gndA (HUW48_16755).
- 6-Phospho-D-gluconate <=> D-Ribulose 5-phosphate. 6-Phospho-D-gluconate + NAD+ <=> D-Ribulose 5-phosphate + CO2 + NADH + H+ (R10221, EC 1.1.1.343). Catalysed by 6-phosphogluconate dehydrogenase: gndA.
- beta-D-Glucose 6-phosphate <=> D-Glucono-1,5-lactone 6-phosphate. beta-D-Glucose 6-phosphate + NAD+ <=> D-Glucono-1,5-lactone 6-phosphate + NADH + H+ (R10907, EC 1.1.1.363). Catalysed by glucose-6-phosphate 1-dehydrogenase: HUW48_16750.
- alpha-D-Glucose 6-phosphate <=> beta-D-Fructose 6-phosphate (R02740, EC 5.3.1.9). Catalysed by glucose-6-phosphate isomerase: pgi.
- alpha-D-Glucose 6-phosphate <=> D-Fructose 6-phosphate (R13199, EC 5.3.1.9). Catalysed by glucose-6-phosphate isomerase: pgi.
- D-Glucose 1-phosphate <=> D-Glucose 6-phosphate (R08639, EC 5.4.2.2). Catalysed by phosphoglucomutase: HUW48_05205.
- D-Glucose 6-phosphate <=> D-Glucose. ATP + D-Glucose <=> ADP + D-Glucose 6-phosphate (R00299, EC 2.7.1.2). Catalysed by glucokinase: HUW48_11110.
- D-Glucono-1,5-lactone <=> D-Gluconic acid. D-Glucono-1,5-lactone + H2O <=> D-Gluconic acid (R01519, EC 3.1.1.17). Catalysed by gluconolactonase: HUW48_03410, HUW48_06260, HUW48_16980, HUW48_17070.
- D-Gluconic acid <=> 6-Phospho-D-gluconate. ATP + D-Gluconic acid <=> ADP + 6-Phospho-D-gluconate (R01737, EC 2.7.1.12). Catalysed by gluconokinase: HUW48_25460.
- D-Glucose <=> D-Glucono-1,5-lactone. D-Glucose + Ubiquinone <=> D-Glucono-1,5-lactone + Ubiquinol (R06620, EC 1.1.5.2). Catalysed by quinoprotein glucose dehydrogenase: HUW48_02285, HUW48_03400, HUW48_06680, HUW48_09470, HUW48_09520, HUW48_12280.
- D-Glucose 6-phosphate <=> D-Fructose 6-phosphate (R00771, EC 5.3.1.9). Catalysed by glucose-6-phosphate isomerase: pgi.
- D-Glucose 6-phosphate <=> 1D-myo-Inositol 3-phosphate (R07324, EC 5.5.1.4). Catalysed by myo-inositol-1-phosphate synthase: HUW48_14695.
- 1D-myo-Inositol 3-phosphate <=> myo-Inositol. 1D-myo-Inositol 3-phosphate + H2O <=> myo-Inositol + Orthophosphate (R01187, EC 3.1.3.25). Catalysed by myo-inositol-1(or 4)-monophosphatase: HUW48_24235.
- myo-Inositol <=> 2,4,6/3,5-Pentahydroxycyclohexanone. myo-Inositol + NAD+ <=> 2,4,6/3,5-Pentahydroxycyclohexanone + NADH + H+ (R01183, EC 1.1.1.18). Catalysed by myo-inositol 2-dehydrogenase / D-chiro-inositol 1-dehydrogenase: HUW48_04050, HUW48_04435.
- Starch <=> D-Glucose 1-phosphate. Starch + Orthophosphate <=> Amylose + D-Glucose 1-phosphate (R02111, EC 2.4.1.1). Catalysed by glycogen phosphorylase: glgP (HUW48_09715).
- alpha,alpha-Trehalose <=> D-Glucose. alpha,alpha-Trehalose + H2O <=> 2 D-Glucose (R00010, EC 3.2.1.28). Catalysed by alpha,alpha-trehalase: treF (HUW48_15575).
- L-Homoserine <=> O-Succinyl-L-homoserine. Succinyl-CoA + L-Homoserine <=> CoA + O-Succinyl-L-homoserine (R01777, EC 2.3.1.46). Catalysed by homoserine O-acetyltransferase/O-succinyltransferase: metX (HUW48_03015).
- Succinate <=> Succinyl-CoA. ATP + Succinate + CoA <=> ADP + Orthophosphate + Succinyl-CoA (R00405, EC 6.2.1.5). Catalysed by succinyl-CoA synthetase alpha subunit: sucD (HUW48_21630); succinyl-CoA synthetase beta subunit: sucC (HUW48_15725).
- Succinate <=> Fumarate. Quinone + Succinate <=> Hydroquinone + Fumarate (R02164, EC 1.3.5.1). Catalysed by succinate dehydrogenase flavoprotein subunit: HUW48_06160; succinate dehydrogenase iron-sulfur subunit: HUW48_06155; succinate dehydrogenase cytochrome b subunit: HUW48_06165.
- L-Threonine <=> Glycine. L-Threonine <=> Glycine + Acetaldehyde (R00751, EC 4.1.2.48). Catalysed by threonine aldolase: HUW48_10930.
- L-Threonine <=> 2-Oxobutanoate. L-Threonine <=> 2-Oxobutanoate + Ammonia (R00996, EC 4.3.1.19). Catalysed by threonine dehydratase: ilvA.
- (3R,2'S)-Myxol 2'-alpha-L-fucoside <=> (3S,2'S)-4-Ketomyxol 2'-alpha-L-fucoside. (3R,2'S)-Myxol 2'-alpha-L-fucoside + 2 Reduced acceptor + 2 Oxygen <=> (3S,2'S)-4-Ketomyxol 2'-alpha-L-fucoside + 2 Acceptor + 3 H2O (R07557, EC 1.14.99.64). Catalysed by beta-carotene/zeaxanthin 4-ketolase: HUW48_15820.
- Links Echinenone and 3'-Hydroxyechinenone. Echinenone + 2 Reduced ferredoxin + H+ + Oxygen <=> 3'-Hydroxyechinenone + 2 Oxidized ferredoxin + H2O (R07561, EC 1.14.15.24). Catalysed by beta-carotene 3-hydroxylase: HUW48_15860.
- Links 3'-Hydroxyechinenone and Phoenicoxanthin. 3'-Hydroxyechinenone + 2 Reduced acceptor + 2 Oxygen <=> Phoenicoxanthin + 2 Acceptor + 3 H2O (R07566, EC 1.14.99.64). Catalysed by beta-carotene/zeaxanthin 4-ketolase: HUW48_15820.
- Links 3'-Hydroxyechinenone and Adonixanthin. 3'-Hydroxyechinenone + 2 Reduced ferredoxin + H+ + Oxygen <=> Adonixanthin + 2 Oxidized ferredoxin + H2O (R07569, EC 1.14.15.24). Catalysed by beta-carotene 3-hydroxylase: HUW48_15860.
- Adonixanthin <=> Astaxanthin. Adonixanthin + 2 Reduced acceptor + 2 Oxygen <=> Astaxanthin + 2 Acceptor + 3 H2O (R07573, EC 1.14.99.64). Catalysed by beta-carotene/zeaxanthin 4-ketolase: HUW48_15820.
- Echinenone <=> 3-Hydroxyechinenone. Echinenone + 2 Reduced ferredoxin + H+ + Oxygen <=> 3-Hydroxyechinenone + 2 Oxidized ferredoxin + H2O (R07562, EC 1.14.15.24). Catalysed by beta-carotene 3-hydroxylase: HUW48_15860.
- 3-Hydroxyechinenone <=> Phoenicoxanthin. 3-Hydroxyechinenone + 2 Reduced acceptor + 2 Oxygen <=> Phoenicoxanthin + 2 Acceptor + 3 H2O (R07567, EC 1.14.99.63). Catalysed by beta-carotene/zeaxanthin 4-ketolase: HUW48_15820.
- 3-Hydroxyechinenone <=> Adonixanthin. 3-Hydroxyechinenone + 2 Reduced ferredoxin + H+ + Oxygen <=> Adonixanthin + 2 Oxidized ferredoxin + H2O (R07570, EC 1.14.15.24). Catalysed by beta-carotene 3-hydroxylase: HUW48_15860.
- Zeaxanthin <=> Adonixanthin. Zeaxanthin + 2 Reduced acceptor + 2 Oxygen <=> Adonixanthin + 2 Acceptor + 3 H2O (R07571, EC 1.14.99.64). Catalysed by beta-carotene/zeaxanthin 4-ketolase: HUW48_15820.
- Links beta-Cryptoxanthin and 3'-Hydroxyechinenone. beta-Cryptoxanthin + 2 Reduced acceptor + 2 Oxygen <=> 3'-Hydroxyechinenone + 2 Acceptor + 3 H2O (R07564, EC 1.14.99.63). Catalysed by beta-carotene/zeaxanthin 4-ketolase: HUW48_15820.
- beta-Cryptoxanthin <=> 3-Hydroxyechinenone. beta-Cryptoxanthin + 2 Reduced acceptor + 2 Oxygen <=> 3-Hydroxyechinenone + 2 Acceptor + 3 H2O (R07565, EC 1.14.99.64). Catalysed by beta-carotene/zeaxanthin 4-ketolase: HUW48_15820.
- Penicillin <=> 6-Aminopenicillanate. Penicillin + H2O <=> Carboxylate + 6-Aminopenicillanate (R02170, EC 3.5.1.11). Catalysed by penicillin G amidase: HUW48_01870.
- Fe-coproporphyrin III <=> Coproporphyrin III. Fe-coproporphyrin III + 2 H+ <=> Coproporphyrin III + Fe2+ (R11329, EC 4.99.1.9). Catalysed by protoporphyrin/coproporphyrin ferrochelatase: hemH.
- Aminofructose 6-phosphate <=> Iminoerythrose 4-phosphate. Aminofructose 6-phosphate + D-Ribose 5-phosphate <=> Iminoerythrose 4-phosphate + Sedoheptulose 7-phosphate (R06590, EC 2.2.1.1). Catalysed by transketolase: tkt.
- 4,4'-Diaponeurosporene <=> 4,4'-Diaponeurosporenic acid. 4,4'-Diaponeurosporene + 3 Reduced acceptor + 3 Oxygen <=> 4,4'-Diaponeurosporenic acid + 3 Acceptor + 4 H2O (R07654). Catalysed by diapolycopene oxygenase: crtI (HUW48_24355).
- 4,4'-Diapolycopene <=> 4,4'-Diapolycopenedial. 4,4'-Diapolycopene + 4 Reduced acceptor + 4 Oxygen <=> 4,4'-Diapolycopenedial + 4 Acceptor + 6 H2O (R09671, EC 1.14.99.44). Catalysed by diapolycopene oxygenase: crtI.
- AMP <=> ADP. ATP + AMP <=> 2 ADP (R00127, EC 2.7.4.3). Catalysed by adenylate kinase: HUW48_05770.
- IMP <=> 1-(5'-Phosphoribosyl)-5-formamido-4-imidazolecarboxamide. IMP + H2O <=> 1-(5'-Phosphoribosyl)-5-formamido-4-imidazolecarboxamide (R01127, EC 3.5.4.10). Catalysed by phosphoribosylaminoimidazolecarboxamide formyltransferase / IMP cyclohydrolase: purH (HUW48_02435).
- IMP <=> Xanthosine 5'-phosphate. IMP + NAD+ + H2O <=> Xanthosine 5'-phosphate + NADH + H+ (R01130, EC 1.1.1.205). Catalysed by IMP dehydrogenase: guaB (HUW48_04300).
- Xanthosine 5'-phosphate <=> Xanthine. Xanthosine 5'-phosphate + Diphosphate <=> Xanthine + 5-Phospho-alpha-D-ribose 1-diphosphate (R02142, EC 2.4.2.8). Catalysed by hypoxanthine phosphoribosyltransferase: hpt (HUW48_05765).
- Xanthosine 5'-phosphate <=> Xanthosine. Xanthosine 5'-phosphate + H2O <=> Xanthosine + Orthophosphate (R02719, EC 3.1.3.5). Catalysed by 5'-nucleotidase: HUW48_12875, HUW48_16915; 5'/3'-nucleotidase: surE (HUW48_18015).
- Xanthosine <=> Xanthine. Xanthosine + Orthophosphate <=> Xanthine + alpha-D-Ribose 1-phosphate (R02297, EC 2.4.2.1). Catalysed by purine-nucleoside phosphorylase: HUW48_06920; purine/pyrimidine-nucleoside phosphorylase: HUW48_03870.
- L-Asparagine <=> L-Aspartate. ATP + L-Aspartate + Ammonia <=> AMP + Diphosphate + L-Asparagine (R00483, EC 6.3.1.1). Catalysed by aspartate--ammonia ligase: HUW48_11770.
- L-Asparagine <=> L-Aspartate. L-Asparagine + H2O <=> L-Aspartate + Ammonia (R00485, EC 3.5.1.1). Catalysed by L-asparaginase: HUW48_26500; L-asparaginase / beta-aspartyl-peptidase: HUW48_02305, HUW48_10610.
- Sulfate <=> Adenylyl sulfate. ATP + Sulfate <=> Diphosphate + Adenylyl sulfate (R00529, EC 2.7.7.4). Catalysed by sulfate adenylyltransferase subunit 1: cysN (HUW48_05865); sulfate adenylyltransferase subunit 2: cysD (HUW48_05870).
- L-Asparagine <=> L-Aspartate. ATP + L-Aspartate + L-Glutamine + H2O <=> AMP + Diphosphate + L-Asparagine + L-Glutamate (R00578, EC 6.3.5.4). Catalysed by asparagine synthase (glutamine-hydrolysing): asnB (HUW48_21430), asnB (HUW48_25270).
- N-Acetylornithine <=> L-Ornithine. N-Acetylornithine + H2O <=> Acetate + L-Ornithine (R00669, EC 3.5.1.16). Catalysed by acetylornithine deacetylase: HUW48_11450.
- Ethanol <=> Acetaldehyde. Ethanol + NADP+ <=> Acetaldehyde + NADPH + H+ (R00746, EC 1.1.1.2). Catalysed by alcohol dehydrogenase (NADP+): HUW48_13815.
- 5-Phosphoribosylamine <=> 5-Phospho-alpha-D-ribose 1-diphosphate. 5-Phosphoribosylamine + Diphosphate + L-Glutamate <=> L-Glutamine + 5-Phospho-alpha-D-ribose 1-diphosphate + H2O (R01072, EC 2.4.2.14). Catalysed by amidophosphoribosyltransferase: HUW48_20835.
- L-Leucine <=> 4-Methyl-2-oxopentanoate. L-Leucine + 2-Oxoglutarate <=> 4-Methyl-2-oxopentanoate + L-Glutamate (R01090, EC 2.6.1.42). Catalysed by branched-chain amino acid aminotransferase: HUW48_01110, HUW48_11530, HUW48_19580.
- Butanoyl-CoA <=> Crotonoyl-CoA. Butanoyl-CoA + FAD <=> FADH2 + Crotonoyl-CoA (R01175, EC 1.3.8.1). Catalysed by butyryl-CoA dehydrogenase: HUW48_26285.
- alpha-D-Glucose <=> beta-D-Glucose (R01602, EC 5.1.3.3). Catalysed by aldose 1-epimerase: HUW48_01375, HUW48_16185, HUW48_21320, HUW48_23785.
- beta-D-Glucose <=> beta-D-Glucose 6-phosphate. ATP + beta-D-Glucose <=> ADP + beta-D-Glucose 6-phosphate (R01600, EC 2.7.1.2). Catalysed by glucokinase: HUW48_11110.
- beta-D-Glucose <=> beta-D-Glucose 6-phosphate. Polyphosphate + beta-D-Glucose <=> Polyphosphate + beta-D-Glucose 6-phosphate (R02187, EC 2.7.1.63). Catalysed by polyphosphate glucokinase: HUW48_01940.
- alpha-D-Glucose <=> alpha-D-Glucose 6-phosphate. ATP + alpha-D-Glucose <=> ADP + alpha-D-Glucose 6-phosphate (R01786, EC 2.7.1.2). Catalysed by glucokinase: HUW48_11110.
- alpha-D-Glucose <=> alpha-D-Glucose 6-phosphate. Polyphosphate + alpha-D-Glucose <=> Polyphosphate + alpha-D-Glucose 6-phosphate (R02189, EC 2.7.1.63). Catalysed by polyphosphate glucokinase: HUW48_01940.
- N-Acetylornithine <=> N-Acetyl-L-glutamate 5-semialdehyde. N-Acetylornithine + 2-Oxoglutarate <=> N-Acetyl-L-glutamate 5-semialdehyde + L-Glutamate (R02283, EC 2.6.1.11). Catalysed by acetylornithine/N-succinyldiaminopimelate aminotransferase: HUW48_11430.
- Prunasin <=> Mandelonitrile. Prunasin + H2O <=> Mandelonitrile + D-Glucose (R02558, EC 3.2.1.21). Catalysed by beta-glucosidase: HUW48_25565.
- Prunasin <=> Amygdalin. Prunasin + D-Glucose <=> Amygdalin + H2O (R02985, EC 3.2.1.21). Catalysed by beta-glucosidase: HUW48_25565.
- (S)-3-Hydroxybutanoyl-CoA <=> Crotonoyl-CoA. (S)-3-Hydroxybutanoyl-CoA <=> Crotonoyl-CoA + H2O (R03026, EC 4.2.1.150, 4.2.1.17). Catalysed by enoyl-CoA hydratase: HUW48_07770; short-chain-enoyl-CoA hydratase: HUW48_19985.
- (S)-2-Methylbutanoyl-CoA <=> 2-Methylbut-2-enoyl-CoA. (S)-2-Methylbutanoyl-CoA + Acceptor <=> 2-Methylbut-2-enoyl-CoA + Reduced acceptor (R03172, EC 1.3.8.1). Catalysed by butyryl-CoA dehydrogenase: HUW48_26285.
- 5-Phosphoribosylamine <=> 5'-Phosphoribosylglycinamide. ATP + 5-Phosphoribosylamine + Glycine <=> ADP + Orthophosphate + 5'-Phosphoribosylglycinamide (R04144, EC 6.3.4.13). Catalysed by phosphoribosylamine---glycine ligase: purD (HUW48_01860).
- 5'-Phosphoribosylglycinamide <=> 5'-Phosphoribosyl-N-formylglycinamide. 10-Formyltetrahydrofolate + 5'-Phosphoribosylglycinamide <=> Tetrahydrofolate + 5'-Phosphoribosyl-N-formylglycinamide (R04325, EC 2.1.2.2). Catalysed by phosphoribosylglycinamide formyltransferase 1: purN (HUW48_02430).
- 5'-Phosphoribosyl-N-formylglycinamide <=> 2-(Formamido)-N1-(5'-phosphoribosyl)acetamidine. ATP + 5'-Phosphoribosyl-N-formylglycinamide + L-Glutamine + H2O <=> ADP + Orthophosphate + 2-(Formamido)-N1-(5'-phosphoribosyl)acetamidine + L-Glutamate (R04463, EC 6.3.5.3). Catalysed by phosphoribosylformylglycinamidine synthase subunit PurS: purS (HUW48_20105); phosphoribosylformylglycinamidine synthase subunit PurQ / glutaminase: purQ; phosphoribosylformylglycinamidine synthase subunit PurL: purL (HUW48_01575).
- 2-(Formamido)-N1-(5'-phosphoribosyl)acetamidine <=> Aminoimidazole ribotide. ATP + 2-(Formamido)-N1-(5'-phosphoribosyl)acetamidine <=> ADP + Orthophosphate + Aminoimidazole ribotide (R04208, EC 6.3.3.1). Catalysed by phosphoribosylformylglycinamidine cyclo-ligase: HUW48_06320.
- Aminoimidazole ribotide <=> 5-Carboxyamino-1-(5-phospho-D-ribosyl)imidazole. ATP + Aminoimidazole ribotide + HCO3- <=> ADP + Orthophosphate + 5-Carboxyamino-1-(5-phospho-D-ribosyl)imidazole (R07404, EC 6.3.4.18). Catalysed by 5-(carboxyamino)imidazole ribonucleotide synthase: HUW48_01680.
- 5-Carboxyamino-1-(5-phospho-D-ribosyl)imidazole <=> 1-(5-Phospho-D-ribosyl)-5-amino-4-imidazolecarboxylate (R07405, EC 5.4.99.18). Catalysed by 5-(carboxyamino)imidazole ribonucleotide mutase: purE (HUW48_01685).
- 1-(5-Phospho-D-ribosyl)-5-amino-4-imidazolecarboxylate <=> 1-(5'-Phosphoribosyl)-5-amino-4-(N-succinocarboxamide)-imidazole. ATP + 1-(5-Phospho-D-ribosyl)-5-amino-4-imidazolecarboxylate + L-Aspartate <=> ADP + Orthophosphate + 1-(5'-Phosphoribosyl)-5-amino-4-(N-succinocarboxamide)-imidazole (R04591, EC 6.3.2.6). Catalysed by phosphoribosylaminoimidazole-succinocarboxamide synthase: HUW48_05290.
- 1-(5'-Phosphoribosyl)-5-amino-4-(N-succinocarboxamide)-imidazole <=> 1-(5'-Phosphoribosyl)-5-amino-4-imidazolecarboxamide. 1-(5'-Phosphoribosyl)-5-amino-4-(N-succinocarboxamide)-imidazole <=> Fumarate + 1-(5'-Phosphoribosyl)-5-amino-4-imidazolecarboxamide (R04559, EC 4.3.2.2). Catalysed by adenylosuccinate lyase: purB (HUW48_21005).
- 1-(5'-Phosphoribosyl)-5-amino-4-imidazolecarboxamide <=> 1-(5'-Phosphoribosyl)-5-formamido-4-imidazolecarboxamide. 10-Formyltetrahydrofolate + 1-(5'-Phosphoribosyl)-5-amino-4-imidazolecarboxamide <=> Tetrahydrofolate + 1-(5'-Phosphoribosyl)-5-formamido-4-imidazolecarboxamide (R04560, EC 2.1.2.3). Catalysed by phosphoribosylaminoimidazolecarboxamide formyltransferase / IMP cyclohydrolase: purH.
- (2S,3S)-3-Hydroxy-2-methylbutanoyl-CoA <=> 2-Methylbut-2-enoyl-CoA. (2S,3S)-3-Hydroxy-2-methylbutanoyl-CoA <=> 2-Methylbut-2-enoyl-CoA + H2O (R04204, EC 4.2.1.17). Catalysed by enoyl-CoA hydratase: HUW48_07770.
- 2-Octaprenyl-6-methoxy-1,4-benzoquinone <=> 2-Octaprenyl-3-methyl-6-methoxy-1,4-benzoquinone. 2-Octaprenyl-6-methoxy-1,4-benzoquinone + S-Adenosyl-L-methionine <=> 2-Octaprenyl-3-methyl-6-methoxy-1,4-benzoquinone + S-Adenosyl-L-homocysteine (R04990). Catalysed by demethylmenaquinone methyltransferase / 2-methoxy-6-polyprenyl-1,4-benzoquinol methylase: ubiE.
- dTDP-6-deoxy-beta-L-talose <=> dTDP-L-rhamnose (R10279, EC 5.1.3.25). Catalysed by dTDP-L-rhamnose 4-epimerase: HUW48_14700.
- UDP-glucose <=> D-Glucose 1-phosphate. UTP + D-Glucose 1-phosphate <=> Diphosphate + UDP-glucose (R00289, EC 2.7.7.9). Catalysed by UTP--glucose-1-phosphate uridylyltransferase: galU (HUW48_23215).
- UDP-glucose <=> Amylose. UDP-glucose + Amylose <=> UDP + Amylose (R00292, EC 2.4.1.11). Catalysed by glycogen synthase: HUW48_20730.
- D-Fructose <=> D-Fructose 6-phosphate. ATP + D-Fructose <=> ADP + D-Fructose 6-phosphate (R00760, EC 2.7.1.4). Catalysed by fructokinase: HUW48_11315, HUW48_16105.
- Sucrose <=> D-Fructose. Sucrose + H2O <=> D-Fructose + D-Glucose (R00801, EC 3.2.1.20). Catalysed by alpha-glucosidase: HUW48_20690, HUW48_23255.
- UDP-glucose <=> alpha,alpha'-Trehalose 6-phosphate. UDP-glucose + alpha-D-Glucose 6-phosphate <=> UDP + alpha,alpha'-Trehalose 6-phosphate (R02737, EC 2.4.1.15). Catalysed by trehalose 6-phosphate synthase/phosphatase: HUW48_01200.
- alpha,alpha'-Trehalose 6-phosphate <=> alpha,alpha-Trehalose. alpha,alpha'-Trehalose 6-phosphate + H2O <=> alpha,alpha-Trehalose + Orthophosphate (R02778, EC 3.1.3.12). Catalysed by trehalose 6-phosphate synthase/phosphatase: HUW48_01200.
- (S)-3-Methyl-2-oxopentanoic acid + Enzyme N6-(lipoyl)lysine <=> [Dihydrolipoyllysine-residue (2-methylpropanoyl)transferase] S-(2-methylbutanoyl)dihydrolipoyllysine + CO2 (R04225, EC 1.2.4.4). Catalysed by 2-oxoisovalerate dehydrogenase E1 component: HUW48_12005, HUW48_20175.
- Prephytoene diphosphate <=> all-trans-Phytoene + Diphosphate (R07270, EC 2.5.1.32). Catalysed by 15-cis-phytoene synthase: HUW48_15840.
- Enzyme N6-(dihydrolipoyl)lysine + NAD+ <=> Enzyme N6-(lipoyl)lysine + NADH + H+ (R07618, EC 1.8.1.4). Catalysed by dihydrolipoyl dehydrogenase: lpdA.

## Other genes on the map
- plsX (HUW48_07490): phosphate acyltransferase PlsX [K03621; EC 2.3.1.274]
- HUW48_01240: VCBS repeat-containing protein [K21162]
- HUW48_02550: VCBS repeat-containing protein [K21162]
- HUW48_22995: VCBS repeat-containing protein [K21162]

## Modules complete in this genome
- Lysine biosynthesis, DAP aminotransferase pathway, aspartate => lysine (M00527)
- Valine/isoleucine biosynthesis, pyruvate => valine / 2-oxobutanoate => isoleucine (M00019)
- Tryptophan biosynthesis, chorismate => tryptophan (M00023)
- Histidine biosynthesis, PRPP => histidine (M00026)
- Pantothenate biosynthesis, valine/L-aspartate => pantothenate (M00119)
- Threonine biosynthesis, aspartate => homoserine => threonine (M00018)
- Heme biosynthesis, plants and bacteria, glutamate => heme (M00121)
- Lycopene biosynthesis, geranylgeranyl-PP => lycopene (M00097)
- Leucine biosynthesis, 2-oxoisovalerate => 2-oxoisocaproate (M00432)
- dTDP-L-Rha biosynthesis, Glc-1P => dTDP-L-Rha (M00793)
- Astaxanthin biosynthesis, beta-carotene => astaxanthin (M01044)
